beta-Alanine metabolism in Caenorhabditis elegans
Subsystem of Caenorhabditis_elegans_metabolic_network_model_iCEL1273 (LewisLabUCSD/celegans_reconciliation), a genome-scale metabolic model of Caenorhabditis elegans. It holds 8 reactions and 9 genes.

- H2O + Propenoyl-CoA ⇌ 3-Hydroxypropionyl-CoA in the mitochondria. 3-Hydroxypropionyl-CoA hydro-lyase, encoded by (ech-6 or ech-7) or (ech-1.2 or ech-1.1) or ech-3.
- 3-Hydroxypropionyl-CoA + H2O → 3-Hydroxypropanoate + CoA + H+ in the mitochondria. 3-Hydroxypropionyl-CoA hydrolase, encoded by hach-1.
- 3-Hydroxypropanoate + NAD+ ⇌ H+ + Malonate semialdehyde + NADH in the mitochondria. 3-hydroxypropionate dehydrogenase, encoded by unknown gene.
- CoA + Malonate semialdehyde + NAD+ → Acetyl-CoA + CO2 + NADH in the mitochondria. 3-Oxopropanoate:NAD+ oxidoreductase (decarboxylating, CoA-acetylating), encoded by alh-8.
- CoA + Malonate semialdehyde + NADP+ → Acetyl-CoA + CO2 + NADPH in the mitochondria. 3-Oxopropanoate:NADP+ oxidoreductase (decarboxylating, CoA-acetylating), encoded by alh-8.
- 2-Oxoglutarate + beta-Alanine ⇌ L-Glutamate + Malonate semialdehyde in the mitochondria. beta-alanine:2-oxoglutarate aminotransferase, encoded by gta-1.
- L-Aspartate + H+ → beta-Alanine + CO2 in the cytosol. L-aspartate 1-carboxy-lyase (beta-alanine-forming), encoded by unc-25.
- L-Aspartate + H+ → beta-Alanine + CO2 in the mitochondria. L-aspartate 1-carboxy-lyase (beta-alanine-forming), encoded by unc-25.

Genes: alh-8, gta-1, ech-6, ech-7, ech-1.2, ech-1.1, ech-3, unc-25, hach-1